De Novo Triacylglycerol Biosynthesis TG(24:1(15Z)/18:3(9Z,12Z,15Z)/20:4(8Z,11Z,14Z,17Z)) (PW139060)

Organism: Mus musculus
Category: Metabolic
Propagated by homology from PW024934

Description
A triglyceride (TG, triacylglycerol, TAG, or triacylglyceride) is an ester derived from glycerol and three fatty acids. Triglycerides are the main constituents of body fat in humans and other animals, as well as vegetable fat. They are also present in the blood to enable the bidirectional transference of adipose fat and blood glucose from the liver, and are a major component of human skin oils. (Wikipedia) De novo biosynthesis of triglycerides is also known as the phosphatidic acid pathway, and it is mainly associated with the liver and adipose tissue. All membrane-localized enzymes are coloured dark green in the image. First, dihydroxyacetone phosphate (or glycerone phosphate) from glycolysis is used by the cytosolic enzyme glycerol-3-phosphate dehydrogenase [NAD(+)] to synthesize sn-glycerol 3-phosphate. Second, the mitochondrial outer membrane enzyme glycerol-3-phosphate acyltransferase esterifies an acyl-group to the sn-1 position of sn-glycerol 3-phosphate to form 1-acyl-sn-glycerol 3-phosphate (lysophosphatidic acid or LPA). The next three steps are localized to the endoplasmic reticulum membrane. The enzyme 1-acyl-sn-glycerol-3-phosphate acyltransferase converts LPA into phosphatidic acid (1,2-diacyl-sn-glycerol 3-phosphate) by esterifying an acyl-group to the sn-2 position of the glycerol backbone. Next, magnesium-dependent phosphatidate phosphatase catalyzes the conversion of phosphatidic acid into diacylglycerol. Last, the enzyme diacylglycerol O-acyltransferase synthesizes triacylglycerol from diacylglycerol and a fatty acyl-CoA.

Reactions among these elements
1. Dihydroxyacetone phosphate + NADH => Glycerol 3-phosphate + NAD; catalysed by Glycerol-3-phosphate dehydrogenase [NAD(+)], cytoplasmic (Gpd1)
2. Nervonoyl-CoA + Glycerol 3-phosphate => Coenzyme A + LysoPA(24:1(15Z)/0:0); catalysed by Glycerol-3-phosphate acyltransferase (Gpam)
3. LysoPA(24:1(15Z)/0:0) + α-Linolenoyl-CoA => Coenzyme A + PA(24:1(15Z)/18:3(9Z,12Z,15Z)); catalysed by 1-Acyl-sn-glycerol-3-phosphate acyltransferase
4. PA(24:1(15Z)/18:3(9Z,12Z,15Z)) + Water => DG(24:1(15Z)/18:3(9Z,12Z,15Z)/0:0) + Phosphate; catalysed by Phosphatidate phosphatase
5. DG(24:1(15Z)/18:3(9Z,12Z,15Z)/0:0) + Eicosatetraenoyl-CoA => TG(24:1(15Z)/18:3(9Z,12Z,15Z)/20:4(8Z,11Z,14Z,17Z)) + Coenzyme A; catalysed by Diacylglycerol O-acyltransferase

Proteins
Glycerol-3-phosphate dehydrogenase [NAD(+)], cytoplasmic (Gpd1, P13707); Glycerol-3-phosphate dehydrogenase [NAD(+)], cytoplasmic (Gpd1, Q5DTS5); Glycerol-3-phosphate acyltransferase; 1-acyl-sn-glycerol-3-phosphate acyltransferase

Genes in the diagram
Gpam, Agpat1, Lpin1, Dgat1

Metabolites
Coenzyme A; DG(24:1(15Z)/18:3(9Z,12Z,15Z)/0:0); Dihydroxyacetone phosphate; Eicosatetraenoyl-CoA; Glycerol 3-phosphate; Hydrogen Ion; LysoPA(24:1(15Z)/0:0); NAD; NADH; Nervonoyl-CoA; PA(24:1(15Z)/18:3(9Z,12Z,15Z)); Phosphate; TG(24:1(15Z)/18:3(9Z,12Z,15Z)/20:4(8Z,11Z,14Z,17Z)); Water; α-Linolenoyl-CoA